A KEGG organism pathway
Organism: Bradyrhizobium sp. BWA-3-5 (Prokaryotes > Bacteria > Alphaproteobacteria > Bradyrhizobium)
Genes are placed on KEGG's reference pathway by orthology. The organism may not use every step.
Only part of this genome's gene assignments is listed here.

## Reaction sequence 1
(1) Phosphoenolpyruvate + CO2 => Oxaloacetate. Orthophosphate + Oxaloacetate <=> H2O + Phosphoenolpyruvate + CO2 (R00345, EC 4.1.1.31). Catalysed by phosphoenolpyruvate carboxylase: ppc (RX331_11290).
(2) Oxaloacetate <=> (S)-Malate. (S)-Malate + NAD+ <=> Oxaloacetate + NADH + H+ (R00342, EC 1.1.1.37). Catalysed by malate dehydrogenase: mdh (RX331_01900).

## Further reactions
Pyruvate + Thiamin diphosphate => 2-(alpha-Hydroxyethyl)thiamine diphosphate. Pyruvate + Thiamin diphosphate <=> 2-(alpha-Hydroxyethyl)thiamine diphosphate + CO2 (R00014, EC 1.2.4.1). Catalysed by pyruvate dehydrogenase E1 component subunit alpha: pdhA (RX331_18150).
2-(alpha-Hydroxyethyl)thiamine diphosphate + Enzyme N6-(lipoyl)lysine <=> [Dihydrolipoyllysine-residue acetyltransferase] S-acetyldihydrolipoyllysine + Thiamin diphosphate (R03270, EC 1.2.4.1). Catalysed by pyruvate dehydrogenase E1 component subunit alpha: pdhA.
Enzyme N6-(dihydrolipoyl)lysine <=> Enzyme N6-(lipoyl)lysine. Enzyme N6-(dihydrolipoyl)lysine + NAD+ <=> Enzyme N6-(lipoyl)lysine + NADH + H+ (R07618, EC 1.8.1.4). Catalysed by dihydrolipoyl dehydrogenase: lpdA (RX331_01935), lpdA (RX331_18175).
Pyruvate <=> Phosphoenolpyruvate. ATP + Pyruvate + Orthophosphate <=> AMP + Phosphoenolpyruvate + Diphosphate (R00206, EC 2.7.9.1). Catalysed by pyruvate, orthophosphate dikinase: ppdK (RX331_30835).
Phosphoenolpyruvate => Pyruvate. ATP + Pyruvate <=> ADP + Phosphoenolpyruvate (R00200, EC 2.7.1.40). Catalysed by pyruvate kinase: pyk (RX331_34410).
Acetyl-CoA + Formate <=> Pyruvate. Acetyl-CoA + Formate <=> CoA + Pyruvate (R00212, EC 2.3.1.54). Catalysed by formate C-acetyltransferase: pflB (RX331_09385).
Acetate <=> Acetyl adenylate. ATP + Acetate <=> Diphosphate + Acetyl adenylate (R00316, EC 6.2.1.1). Catalysed by acetyl-CoA synthetase: RX331_22210.
Acetyl adenylate <=> Acetyl-CoA. Acetyl adenylate + CoA <=> AMP + Acetyl-CoA (R00236, EC 6.2.1.1). Catalysed by acetyl-CoA synthetase: RX331_22210.
Acetyl-CoA => Acetoacetyl-CoA. 2 Acetyl-CoA <=> CoA + Acetoacetyl-CoA (R00238, EC 2.3.1.9). Catalysed by acetyl-CoA C-acetyltransferase: RX331_15800.
Acetyl-CoA => (R)-2-Hydroxybutane-1,2,4-tricarboxylate. Acetyl-CoA + H2O + 2-Oxoglutarate <=> (R)-2-Hydroxybutane-1,2,4-tricarboxylate + CoA (R00271, EC 2.3.3.14). Catalysed by homocitrate synthase NifV: nifV (RX331_26225), nifV (RX331_27015), nifV (RX331_38160).
Acetyl-CoA => Malonyl-CoA. ATP + Acetyl-CoA + HCO3- <=> ADP + Orthophosphate + Malonyl-CoA (R00742, EC 6.4.1.2). Catalysed by acetyl-CoA carboxylase, biotin carboxylase subunit: accC (RX331_20550), accC (RX331_23980); acetyl-CoA carboxylase carboxyl transferase subunit beta: accD (RX331_00435).
Phosphoenolpyruvate => Pyruvate. Nucleoside triphosphate + Pyruvate <=> NDP + Phosphoenolpyruvate (R02320, EC 2.7.1.40). Catalysed by pyruvate kinase: pyk.
(S)-Malate <=> Fumarate. (S)-Malate <=> Fumarate + H2O (R01082, EC 4.2.1.2). Catalysed by fumarate hydratase, class II: fumC (RX331_08370).
Acetaldehyde <=> Acetate. Acetaldehyde + NADP+ + H2O <=> Acetate + NADPH + H+ (R00711, EC 1.2.1.-). Catalysed by aldehyde dehydrogenase: adh (RX331_17795).
(R)-S-Lactoylglutathione => (R)-Lactate. (R)-S-Lactoylglutathione + H2O <=> Glutathione + (R)-Lactate (R01736, EC 3.1.2.6). Catalysed by hydroxyacylglutathione hydrolase: gloB (RX331_37180).

The pathway described above: Pyruvate metabolism - Bradyrhizobium sp. BWA-3-5
KEGG pathway brab00620
Class: Metabolism > Carbohydrate metabolism

## Modules complete in this genome
CAM (Crassulacean acid metabolism), dark (M00168)
